# Sulfur cycle - Chlamydia crocodili
KEGG pathway ccrd01320
Organism: Chlamydia crocodili (Prokaryotes > Bacteria > Chlamydiota > Chlamydia)
The steps and any description are KEGG's general ones. This genome's genes are matched to them by orthology.
Only part of this genome's gene assignments is listed here.
Class: Pathway map

Reactions
- Sulfite => Hydrogen sulfide. Hydrogen sulfide + 3 NADP+ + 3 H2O <=> Sulfite + 3 NADPH + 3 H+ (R00858, EC 1.8.1.2). Catalysed by sulfite reductase (NADPH) flavoprotein alpha-component: H9Q19_03425.
